AGORA2 Acinetobacter lwoffii NIPH 478: Transport, periplasmatic (part 1 of 2)
Organism: Acinetobacter lwoffii NIPH 478
264 reactions.

1. 4-Aminobutanoate diffusion extracellular to periplasm (4ABUTtex)
   4-Aminobutanoate [extracellular space] <-> 4-Aminobutanoate [periplasm]

2. Transport of 4-Aminobutyrate  via Proton Symport, Reversible, periplasmatic (ABUTt2rpp)
   4-Aminobutanoate [periplasm] + proton [periplasm] <-> 4-Aminobutanoate [cytosol] + proton [cytosol]

3. 4-hydroxyphenylacetate diffusion extracellular to periplasm (4HPHACtex)
   4-hydroxyphenylacetate [extracellular space] <-> 4-hydroxyphenylacetate [periplasm]

4. hydroxyphenylacetate transport in via proton symporter, periplasmatic (HPACt2rpp)
   4-hydroxyphenylacetate [periplasm] + proton [periplasm] <-> 4-hydroxyphenylacetate [cytosol] + proton [cytosol]

5. 7-Aminoclonazepam diffusion extracellular to periplasm (7A_CZPtex)
   7-Aminoclonazepam [extracellular space] <-> 7-Aminoclonazepam [periplasm]

6. 7-Aminoclonazepam transport, reversible, hypothetical reaction, periplasmatic (t7ACZPpp)
   7-Aminoclonazepam [periplasm] <-> 7-Aminoclonazepam [cytosol]

7. acetaldehyde diffusion extracellular to periplasm (ACALDtex)
   Acetaldehyde [extracellular space] <-> Acetaldehyde [periplasm]

8. Acetaldehyde Reversible Transport, periplasmatic (ACALDtpp)
   Acetaldehyde [periplasm] <-> Acetaldehyde [cytosol]

9. N-acetyl-D-glucosamine diffusion extracellular to periplasm (ACGAMtex)
   N-acetyl-D-glucosamine [extracellular space] <-> N-acetyl-D-glucosamine [periplasm]

10. N-Acetyl-D-glucosamine transport via PEP:Pyr PTS, periplasmatic (ACGAptspp)
   N-acetyl-D-glucosamine [periplasm] + Phosphoenolpyruvate [cytosol] -> N-acetyl-D-glucosamine 6-phosphate(2-) [cytosol] + Pyruvate [cytosol]

11. acetate diffusion extracellular to periplasm (ACtex)
   Acetate [extracellular space] <-> Acetate [periplasm]

12. acetate transporter, periplasmatic (ACtrpp)
   Acetate [periplasm] <-> Acetate [cytosol]

13. Adenine diffusion extracellular to periplasm (ADEtex)
   Adenine [extracellular space] <-> Adenine [periplasm]

14. L-alanyl-L-aspartate diffusion extracellular to periplasm (ALAASPtex)
   L-alanyl-L-aspartate [extracellular space] <-> L-alanyl-L-aspartate [periplasm]

15. L-alanyl-L-aspartate transport via ABC system, periplasmatic (ALAASPabcpp)
   L-alanyl-L-aspartate [periplasm] + ATP [cytosol] + Water [cytosol] -> ADP [cytosol] + L-alanyl-L-aspartate [cytosol] + proton [cytosol] + hydrogenphosphate [cytosol]

16. L-alanyl-L-glutamine diffusion extracellular to periplasm (ALAGLNtex)
   L-alanyl-L-glutamine [extracellular space] <-> L-alanyl-L-glutamine [periplasm]

17. L-alanyl-L-glutamine transport via ABC system, periplasmatic (ALAGLNabcpp)
   L-alanyl-L-glutamine [periplasm] + ATP [cytosol] + Water [cytosol] -> ADP [cytosol] + L-alanyl-L-glutamine [cytosol] + proton [cytosol] + hydrogenphosphate [cytosol]

18. L-alanyl-L-glutamate diffusion extracellular to periplasm (ALAGLUtex)
   L-alanyl-L-glutamate [extracellular space] <-> L-alanyl-L-glutamate [periplasm]

19. L-alanyl-L-glutamate transport via ABC system, periplasmatic (ALAGLUabcpp)
   L-alanyl-L-glutamate [periplasm] + ATP [cytosol] + Water [cytosol] -> ADP [cytosol] + L-alanyl-L-glutamate [cytosol] + proton [cytosol] + hydrogenphosphate [cytosol]

20. L-alanylglycine diffusion extracellular to periplasm (ALAGLYtex)
   L-alanylglycine [extracellular space] <-> L-alanylglycine [periplasm]

21. L-alanylglycine transport via ABC system, periplasmatic (ALAGLYabcpp)
   L-alanylglycine [periplasm] + ATP [cytosol] + Water [cytosol] -> ADP [cytosol] + L-alanylglycine [cytosol] + proton [cytosol] + hydrogenphosphate [cytosol]

22. L-alanyl-L-histidine diffusion extracellular to periplasm (ALAHIStex)
   L-alanyl-L-histidine [extracellular space] <-> L-alanyl-L-histidine [periplasm]

23. L-alanyl-L-histidine transport via ABC system, periplasmatic (ALAHISabcpp)
   L-alanyl-L-histidine [periplasm] + ATP [cytosol] + Water [cytosol] -> ADP [cytosol] + L-alanyl-L-histidine [cytosol] + proton [cytosol] + hydrogenphosphate [cytosol]

24. L-alanyl-L-leucine diffusion extracellular to periplasm (ALALEUtex)
   L-alanyl-L-leucine [extracellular space] <-> L-alanyl-L-leucine [periplasm]

25. L-alanyl-L-leucine transport via ABC system, periplasmatic (ALALEUabcpp)
   L-alanyl-L-leucine [periplasm] + ATP [cytosol] + Water [cytosol] -> ADP [cytosol] + L-alanyl-L-leucine [cytosol] + proton [cytosol] + hydrogenphosphate [cytosol]

26. L-alanyl-L-threonine diffusion extracellular to periplasm (ALATHRtex)
   L-alanyl-L-threonine [extracellular space] <-> L-alanyl-L-threonine [periplasm]

27. L-alanyl-L-threonine transport via ABC system, periplasmatic (ALATHRabcpp)
   L-alanyl-L-threonine [periplasm] + ATP [cytosol] + Water [cytosol] -> ADP [cytosol] + L-alanyl-L-threonine [cytosol] + proton [cytosol] + hydrogenphosphate [cytosol]

28. D-alanine diffusion extracellular to periplasm (ALA_Dtex)
   D-alanine [extracellular space] <-> D-alanine [periplasm]

29. D-Alanine Transport via Proton Symport, periplasmatic (DALAt2rpp)
   D-alanine [periplasm] + proton [periplasm] <-> D-alanine [cytosol] + proton [cytosol]

30. L-alanine diffusion extracellular to periplasm (ALA_Ltex)
   L-alanine [extracellular space] <-> L-alanine [periplasm]

31. Transport of Alanine via Pat4, periplasmatic (ALAPAT4tepp)
   L-alanine [periplasm] <-> L-alanine [cytosol]

32. L-alanine transport in via proton symport, periplasmatic (ALAt2pp)
   L-alanine [periplasm] + proton [periplasm] -> L-alanine [cytosol] + proton [cytosol]

33. Alanine-Sodium Symporter, periplasmatic (ALAt4pp)
   L-alanine [periplasm] + Sodium [periplasm] -> L-alanine [cytosol] + Sodium [cytosol]

34. 7-Amino Nitrozepam diffusion extracellular to periplasm (ANZPtex)
   7-Amino Nitrozepam [extracellular space] <-> 7-Amino Nitrozepam [periplasm]

35. 7-Amino Nitrozepam transport, reversible, hypothetical reaction, periplasmatic (tANZPpp)
   7-Amino Nitrozepam [periplasm] <-> 7-Amino Nitrozepam [cytosol]

36. Arbutin diffusion extracellular to periplasm (ARBTtex)
   Arbutin [extracellular space] <-> Arbutin [periplasm]

37. arbutin transport via PEP:Pyr PTS, periplasmatic (ARBTptspp)
   Arbutin [periplasm] + Phosphoenolpyruvate [cytosol] -> Arbutin 6-phosphate [cytosol] + Pyruvate [cytosol]

38. L-arginine diffusion extracellular to periplasm (ARG_Ltex)
   L-arginine [extracellular space] <-> L-arginine [periplasm]

39. L-arganine reversible transport via proton symport, periplasmatic (ARGt2rpp)
   L-arginine [periplasm] + proton [periplasm] <-> L-arginine [cytosol] + proton [cytosol]

40. L-aspartate diffusion extracellular to periplasm (ASP_Ltex)
   L-aspartate [extracellular space] <-> L-aspartate [periplasm]

41. Aspartate transport via proton symport (2 H) irreversible, periplasmatic (ASPt2_2ipp)
   L-aspartate [periplasm] + 2 proton [periplasm] -> L-aspartate [cytosol] + 2 proton [cytosol]

42. L-aspartate reversible transport via proton symport, periplasmatic (ASPt2rpp)
   L-aspartate [periplasm] + proton [periplasm] <-> L-aspartate [cytosol] + proton [cytosol]

43. butanesulfonate diffusion extracellular to periplasm (BUTSO3tex)
   butanesulfonate [extracellular space] <-> butanesulfonate [periplasm]

44. butanesulfonate transport via ABC system, periplasmatic (BUTSO3abcpp)
   ATP [cytosol] + butanesulfonate [periplasm] + Water [cytosol] -> ADP [cytosol] + butanesulfonate [cytosol] + proton [cytosol] + hydrogenphosphate [cytosol]

45. calcium(2+) diffusion extracellular to periplasm (CA2tex), EC 3.6.3.8
   calcium(2+) [extracellular space] <-> calcium(2+) [periplasm]

46. Calcium transport via proton antiport, irreversible, periplasmatic (CAt4ipp)
   calcium(2+) [periplasm] + proton [cytosol] -> calcium(2+) [cytosol] + proton [periplasm]

47. cadmium transport out via ABC system, periplasmatic (CD2abc1pp)
   ATP [cytosol] + Cadmium [cytosol] + Water [cytosol] -> ADP [cytosol] + Cadmium [periplasm] + proton [cytosol] + hydrogenphosphate [cytosol]

48. cadmium transport out via antiport, reversible, periplasmatic (CD2t6rpp)
   Cadmium [cytosol] + proton [periplasm] + potassium [periplasm] <-> Cadmium [periplasm] + proton [cytosol] + potassium [cytosol]

49. Cadmium diffusion extracellular to periplasm (CD2tex)
   Cadmium [extracellular space] <-> Cadmium [periplasm]

50. potassium transport via uniport reversible (facilitated diffusion), periplasmatic (Kt1rpp)
   potassium [periplasm] <-> potassium [cytosol]

51. potassium proton antiporter irreversible, periplasmatic (Kt3pp)
   proton [periplasm] + potassium [cytosol] -> proton [cytosol] + potassium [periplasm]

52. potassium diffusion extracellular to periplasm (Ktex)
   potassium [extracellular space] <-> potassium [periplasm]

53. ZN2t4, periplasmatic (ZN2t4pp)
   proton [periplasm] + potassium [periplasm] + Zinc [cytosol] <-> proton [cytosol] + potassium [cytosol] + Zinc [periplasm]

54. Zinc diffusion extracellular to periplasm (ZN2tex)
   Zinc [extracellular space] <-> Zinc [periplasm]

55. zinc transport via ABC system, periplasmatic (ZNabcpp), EC 3.6.3.5
   ATP [cytosol] + Water [cytosol] + Zinc [periplasm] -> ADP [cytosol] + proton [cytosol] + hydrogenphosphate [cytosol] + Zinc [cytosol]

56. L-cysteinylglycine diffusion extracellular to periplasm (CGLYtex)
   L-cysteinylglycine [extracellular space] <-> L-cysteinylglycine [periplasm]

57. L-cysteinylglycine transport via ABC system, periplasmatic (CGLYabcpp)
   ATP [cytosol] + L-cysteinylglycine [periplasm] + Water [cytosol] -> ADP [cytosol] + L-cysteinylglycine [cytosol] + proton [cytosol] + hydrogenphosphate [cytosol]

58. Chloramphenicol diffusion extracellular to periplasm (CHLPHNCLtex)
   Chloramphenicol [extracellular space] <-> Chloramphenicol [periplasm]

59. Chloramphenicol transport, reversible, hypothetical reaction, periplasmatic (tCAPpp)
   Chloramphenicol [periplasm] <-> Chloramphenicol [cytosol]

60. Choline diffusion extracellular to periplasm (CHOLtex)
   Choline [extracellular space] <-> Choline [periplasm]

61. choline transport via proton symport, reversible, periplasmatic (CHLt2rpp)
   Choline [periplasm] + proton [periplasm] <-> Choline [cytosol] + proton [cytosol]

62. Citrate diffusion extracellular to periplasm (CITtex)
   Citrate [extracellular space] <-> Citrate [periplasm]

63. citrate transport in via proton symport, periplasmatic (CITt2pp)
   Citrate [periplasm] + proton [periplasm] -> Citrate [cytosol] + proton [cytosol]

64. Chloride diffusion extracellular to periplasm (CLtex)
   Chloride [extracellular space] <-> Chloride [periplasm]

65. Major Facilitator(MFS) TCDB:2.A.1.14.6, periplasmatic (r2137pp)
   Chloride [periplasm] <-> Chloride [cytosol]

66. carbon dioxide diffusion extracellular to periplasm (CO2tex)
   Carbon dioxide [extracellular space] <-> Carbon dioxide [periplasm]

67. CO2 Transporter via Diffusion, periplasmatic (CO2tpp)
   Carbon dioxide [periplasm] <-> Carbon dioxide [cytosol]

68. Co2+ diffusion extracellular to periplasm (COBALT2tex)
   Co2+ [extracellular space] <-> Co2+ [periplasm]

69. cobalt transport in/out via permease (no H+), periplasmatic (COBALTt5pp)
   Co2+ [cytosol] <-> Co2+ [periplasm]

70. Cu2+ diffusion extracellular to periplasm (CU2tex)
   Cu2+ [extracellular space] <-> Cu2+ [periplasm]

71. Copper transport via ABC system, periplasmatic (Cuabcpp)
   ATP [cytosol] + Cu2+ [periplasm] + Water [cytosol] -> ADP [cytosol] + Cu2+ [cytosol] + proton [cytosol] + hydrogenphosphate [cytosol]

72. Copper export via ATPase, periplasmatic (Cut1pp)
   ATP [cytosol] + Cu2+ [cytosol] + Water [cytosol] -> ADP [cytosol] + Cu2+ [periplasm] + proton [cytosol] + hydrogenphosphate [cytosol]

73. Clonazepam diffusion extracellular to periplasm (CZPtex)
   Clonazepam [extracellular space] <-> Clonazepam [periplasm]

74. Clonazepam transport, reversible, hypothetical reaction, periplasmatic (tCZPpp)
   Clonazepam [periplasm] <-> Clonazepam [cytosol]

75. 2,3-dihydroxicinnamic acid diffusion extracellular to periplasm (DHCINNMtex)
   2,3-dihydroxicinnamic acid [extracellular space] <-> 2,3-dihydroxicinnamic acid [periplasm]

76. 2,3-dihydroxicinnamic acid transport in via proton symport reversible, periplasmatic (DHCINNMt2rpp)
   2,3-dihydroxicinnamic acid [periplasm] + proton [periplasm] <-> 2,3-dihydroxicinnamic acid [cytosol] + proton [cytosol]

77. 3-(2,3-Dihydroxyphenyl)propanoate diffusion extracellular to periplasm (DHPPPNtex)
   3-(2,3-Dihydroxyphenyl)propanoate [extracellular space] <-> 3-(2,3-Dihydroxyphenyl)propanoate [periplasm]

78. 3-(2,3-Dihydroxyphenyl)propanoate transport in via proton symport reversible, periplasmatic (DHPPPNt2rpp)
   3-(2,3-Dihydroxyphenyl)propanoate [periplasm] + proton [periplasm] <-> 3-(2,3-Dihydroxyphenyl)propanoate [cytosol] + proton [cytosol]

79. ethanesulfonate diffusion extracellular to periplasm (ETHSO3tex)
   ethanesulfonate [extracellular space] <-> ethanesulfonate [periplasm]

80. ethanesulfonate transport via ABC system, periplasmatic (ETHSO3abcpp)
   ATP [cytosol] + ethanesulfonate [periplasm] + Water [cytosol] -> ADP [cytosol] + ethanesulfonate [cytosol] + proton [cytosol] + hydrogenphosphate [cytosol]

81. ethanol diffusion extracellular to periplasm (ETOHtex)
   Ethanol [extracellular space] <-> Ethanol [periplasm]

82. ethanol reversible transport via proton symport, periplasmatic (ETOHt2rpp)
   Ethanol [periplasm] + proton [periplasm] <-> Ethanol [cytosol] + proton [cytosol]

83. Fe2+ diffusion extracellular to periplasm (FE2tex)
   Fe2+ [extracellular space] <-> Fe2+ [periplasm]

84. iron (II) transport via ABC system, periplasmatic (FE2abcpp)
   ATP [cytosol] + Fe2+ [periplasm] + Water [cytosol] -> ADP [cytosol] + Fe2+ [cytosol] + proton [cytosol] + hydrogenphosphate [cytosol]

85. Fe3+ diffusion extracellular to periplasm (FE3tex)
   Fe3+ [extracellular space] <-> Fe3+ [periplasm]

86. iron (III) transport via ABC system, periplasmatic (FE3abcpp), EC 3.6.3.30
   ATP [cytosol] + Fe3+ [periplasm] + Water [cytosol] -> ADP [cytosol] + Fe3+ [cytosol] + proton [cytosol] + hydrogenphosphate [cytosol]

87. D-Fructose diffusion extracellular to periplasm (FRUtex)
   D-Fructose [extracellular space] <-> D-Fructose [periplasm]

88. D-fructose transport via PEP:Pyr PTS, periplasmatic (FRUptspp)
   D-Fructose [periplasm] + Phosphoenolpyruvate [cytosol] -> D-Fructose 1-phosphate [cytosol] + Pyruvate [cytosol]

89. Fumarate diffusion extracellular to periplasm (FUMtex)
   Fumarate [extracellular space] <-> Fumarate [periplasm]

90. Fumarate transport via proton symport (2 H), periplasmatic (FUMt2_2pp)
   Fumarate [periplasm] + 2 proton [periplasm] -> Fumarate [cytosol] + 2 proton [cytosol]

91. galactitol diffusion extracellular to periplasm (GALTtex)
   galactitol [extracellular space] <-> galactitol [periplasm]

92. Galactitol transport via PEP:Pyr PTS, periplasmatic (GALTptspp)
   galactitol [periplasm] + Phosphoenolpyruvate [cytosol] -> Galactitol 1-phosphate [cytosol] + Pyruvate [cytosol]

93. D-Glucosamine diffusion extracellular to periplasm (GAMtex)
   D-Glucosamine [extracellular space] <-> D-Glucosamine [periplasm]

94. D-glucosamine transport via PEP:Pyr PTS, periplasmatic (GAMptspp)
   D-Glucosamine [periplasm] + Phosphoenolpyruvate [cytosol] -> D-Glucosamine 6-phosphate [cytosol] + Pyruvate [cytosol]

95. D-gluconate diffusion extracellular to periplasm (GLCNtex)
   D-gluconate [extracellular space] <-> D-gluconate [periplasm]

96. D-glucose diffusion extracellular to periplasm (GLC_Dtex)
   D-glucose [extracellular space] <-> D-glucose [periplasm]

97. D-glucose transport via PEP:Pyr PTS, periplasmatic (GLCptspp)
   D-glucose [periplasm] + Phosphoenolpyruvate [cytosol] -> D-Glucose 6-phosphate [cytosol] + Pyruvate [cytosol]

98. L-glutamate diffusion extracellular to periplasm (GLU_Ltex)
   L-glutamate [extracellular space] <-> L-glutamate [periplasm]

99. L-glutamate transport via proton symport, reversible, periplasmatic (GLUt2rpp)
   L-glutamate [periplasm] + proton [periplasm] <-> L-glutamate [cytosol] + proton [cytosol]

100. Major Facilitator (Mfs) Tcdb:2.A.18.6.3, periplasmatic (r1144pp)
   L-glutamate [periplasm] + Sodium [periplasm] -> L-glutamate [cytosol] + Sodium [cytosol]

101. Glycyl-L-asparagine diffusion extracellular to periplasm (GLYASNtex)
   Glycyl-L-asparagine [extracellular space] <-> Glycyl-L-asparagine [periplasm]

102. Glycyl-L-asparagine transport via ABC system, periplasmatic (GLYASNabcpp)
   ATP [cytosol] + Glycyl-L-asparagine [periplasm] + Water [cytosol] -> ADP [cytosol] + Glycyl-L-asparagine [cytosol] + proton [cytosol] + hydrogenphosphate [cytosol]

103. Glycyl-L-aspartate diffusion extracellular to periplasm (GLYASPtex)
   Glycyl-L-aspartate [extracellular space] <-> Glycyl-L-aspartate [periplasm]

104. Glycyl-L-aspartate transport via ABC system, periplasmatic (GLYASPabcpp)
   ATP [cytosol] + Glycyl-L-aspartate [periplasm] + Water [cytosol] -> ADP [cytosol] + Glycyl-L-aspartate [cytosol] + proton [cytosol] + hydrogenphosphate [cytosol]

105. Gly-Cys diffusion extracellular to periplasm (GLYCYStex)
   Gly-Cys [extracellular space] <-> Gly-Cys [periplasm]

106. Gly-Cys ABC transporter, periplasmatic (GLYCYSabcpp)
   ATP [cytosol] + Gly-Cys [periplasm] + Water [cytosol] -> ADP [cytosol] + Gly-Cys [cytosol] + proton [cytosol] + hydrogenphosphate [cytosol]

107. Glycyl-L-glutamine diffusion extracellular to periplasm (GLYGLNtex)
   Glycyl-L-glutamine [extracellular space] <-> Glycyl-L-glutamine [periplasm]

108. Glycyl-L-glutamine transport via ABC system, periplasmatic (GLYGLNabcpp)
   ATP [cytosol] + Glycyl-L-glutamine [periplasm] + Water [cytosol] -> ADP [cytosol] + Glycyl-L-glutamine [cytosol] + proton [cytosol] + hydrogenphosphate [cytosol]

109. Glycyl-L-glutamate diffusion extracellular to periplasm (GLYGLUtex)
   Glycyl-L-glutamate [extracellular space] <-> Glycyl-L-glutamate [periplasm]

110. Glycyl-L-glutamate transport via ABC system, periplasmatic (GLYGLUabcpp)
   ATP [cytosol] + Glycyl-L-glutamate [periplasm] + Water [cytosol] -> ADP [cytosol] + Glycyl-L-glutamate [cytosol] + proton [cytosol] + hydrogenphosphate [cytosol]

111. Glycylleucine diffusion extracellular to periplasm (GLYLEUtex)
   Glycylleucine [extracellular space] <-> Glycylleucine [periplasm]

112. Transport of Glycylleucine by the Apical Pept1 Amino Acid Transporters, periplasmatic (GLYLEUPEPT1tcpp)
   Glycylleucine [periplasm] + proton [periplasm] -> Glycylleucine [cytosol] + proton [cytosol]

113. Glycyl-L-methionine diffusion extracellular to periplasm (GLYMETtex)
   Glycyl-L-methionine [extracellular space] <-> Glycyl-L-methionine [periplasm]

114. Glycyl-L-methionine transport via ABC system, periplasmatic (GLYMETabcpp)
   ATP [cytosol] + Glycyl-L-methionine [periplasm] + Water [cytosol] -> ADP [cytosol] + Glycyl-L-methionine [cytosol] + proton [cytosol] + hydrogenphosphate [cytosol]

115. Glycylphenylalanine diffusion extracellular to periplasm (GLYPHEtex)
   Glycylphenylalanine [extracellular space] <-> Glycylphenylalanine [periplasm]

116. Glycyl-L-phenylalanine transport via ABC system, periplasmatic (GLYPHEabcpp)
   ATP [cytosol] + Glycylphenylalanine [periplasm] + Water [cytosol] -> ADP [cytosol] + Glycylphenylalanine [cytosol] + proton [cytosol] + hydrogenphosphate [cytosol]

117. Glycylproline diffusion extracellular to periplasm (GLYPROtex)
   Glycylproline [extracellular space] <-> Glycylproline [periplasm]

118. Glycyl-L-proline transport via ABC system, periplasmatic (GLYPROabcpp)
   ATP [cytosol] + Glycylproline [periplasm] + Water [cytosol] -> ADP [cytosol] + Glycylproline [cytosol] + proton [cytosol] + hydrogenphosphate [cytosol]

119. Glycyl-L-tyrosine diffusion extracellular to periplasm (GLYTYRtex)
   Glycyl-L-tyrosine [extracellular space] <-> Glycyl-L-tyrosine [periplasm]

120. Glycyl-L-tyrosine transport via ABC system, periplasmatic (GLYTYRabcpp)
   ATP [cytosol] + Glycyl-L-tyrosine [periplasm] + Water [cytosol] -> ADP [cytosol] + Glycyl-L-tyrosine [cytosol] + proton [cytosol] + hydrogenphosphate [cytosol]

121. Glycine diffusion extracellular to periplasm (GLYtex)
   Glycine [extracellular space] <-> Glycine [periplasm]

122. Glycine Reversible Transport via Proton Symport, periplasmatic (GLYt2rpp)
   Glycine [periplasm] + proton [periplasm] <-> Glycine [cytosol] + proton [cytosol]

123. Water diffusion extracellular to periplasm (H2Otex)
   Water [extracellular space] <-> Water [periplasm]

124. H2O Transport via Diffusion, periplasmatic (H2Otpp)
   Water [periplasm] <-> Water [cytosol]

125. Hydrogen sulfide diffusion extracellular to periplasm (H2Stex)
   Hydrogen sulfide [extracellular space] <-> Hydrogen sulfide [periplasm]

126. Malonate diffusion extracellular to periplasm (HC00319tex)
   Malonate [extracellular space] <-> Malonate [periplasm]

127. Transport of malonate [extraorganism-cytosol](secondary symport), periplasmatic (MALNtpp)
   Malonate [periplasm] + Sodium [periplasm] <-> Malonate [cytosol] + Sodium [cytosol]

128. Hexadecanoate (n-C16:0) diffusion extracellular to periplasm (HDCAtex)
   Hexadecanoate (n-C16:0) [extracellular space] <-> Hexadecanoate (n-C16:0) [periplasm]

129. Hexadecanoate transport via proton symport, periplasmatic (HDCAt2pp)
   proton [periplasm] + Hexadecanoate (n-C16:0) [periplasm] -> proton [cytosol] + Hexadecanoate (n-C16:0) [cytosol]